A KEGG organism pathway
Organism: Rhodococcus sp. M8-33 (Prokaryotes > Bacteria > Actinomycetota > Rhodococcus)
The steps and any description are KEGG's general ones. This genome's genes are matched to them by orthology.
Only part of this genome's gene assignments is listed here.

## Genes
- rpoZ (QWW98_02805): DNA-directed RNA polymerase subunit omega [K03060; EC 2.7.7.6]

Name of this pathway: RNA polymerase - Rhodococcus sp. M8-33
KEGG pathway rhoq03020
Class: Genetic Information Processing > Transcription
